Metabolic pathways - Candidatus Pseudothioglobus singularis (part 3 of 6)
KEGG pathway tsn01100
Organism: Candidatus Pseudothioglobus singularis (Prokaryotes > Bacteria > other Gammaproteobacteria > Pseudothioglobus)
Genes are placed on KEGG's reference pathway by orthology. The organism may not use every step.

Citrate cycle (TCA cycle, Krebs cycle) (module M00009, partly present):
(4) 2-Oxoglutarate + Enzyme N6-(lipoyl)lysine => [Dihydrolipoyllysine-residue succinyltransferase] S-succinyldihydrolipoyllysine. Reaction R00621 then R03316 or R01700. No gene is listed for this step.
(5) [Dihydrolipoyllysine-residue succinyltransferase] S-succinyldihydrolipoyllysine => Succinyl-CoA + Enzyme N6-(dihydrolipoyl)lysine. Succinyl-CoA + Enzyme N6-(dihydrolipoyl)lysine <=> CoA + [Dihydrolipoyllysine-residue succinyltransferase] S-succinyldihydrolipoyllysine (R02570, EC 2.3.1.61). Catalysed by 2-oxoglutarate dehydrogenase E2 component (dihydrolipoamide succinyltransferase): W908_05705.
(6) Enzyme N6-(dihydrolipoyl)lysine <=> Enzyme N6-(lipoyl)lysine. Enzyme N6-(dihydrolipoyl)lysine + NAD+ <=> Enzyme N6-(lipoyl)lysine + NADH + H+ (R07618, EC 1.8.1.4). Catalysed by dihydrolipoyl dehydrogenase: W908_07500.
(7) Succinyl-CoA <=> Succinate. ATP + Succinate + CoA <=> ADP + Orthophosphate + Succinyl-CoA (R00405, EC 6.2.1.5). Catalysed by succinyl-CoA synthetase alpha subunit: W908_01220; succinyl-CoA synthetase beta subunit: sucC (W908_01225).
(8) Succinate <=> Fumarate. Quinone + Succinate <=> Hydroquinone + Fumarate (R02164, EC 1.3.5.1). Catalysed by succinate dehydrogenase flavoprotein subunit: sdhA (W908_02190); succinate dehydrogenase iron-sulfur subunit: W908_02195; succinate dehydrogenase cytochrome b subunit: W908_02185.
(9) Fumarate <=> (S)-Malate. (S)-Malate <=> Fumarate + H2O (R01082, EC 4.2.1.2). Catalysed by fumarate hydratase, class I: W908_02330.
(10) (S)-Malate <=> Oxaloacetate. Reaction R00342 (W908_02200), as in step 6 of module M00012.

Tetrahydrofolate biosynthesis, GTP => THF (module M00126, partly present):
(1) GTP <=> Formamidopyrimidine nucleoside triphosphate. GTP + H2O <=> Formamidopyrimidine nucleoside triphosphate (R00428, EC 3.5.4.16). Catalysed by GTP cyclohydrolase IB: W908_06570.
(2) Formamidopyrimidine nucleoside triphosphate <=> 2,5-Diaminopyrimidine nucleoside triphosphate. Formamidopyrimidine nucleoside triphosphate + H2O <=> 2,5-Diaminopyrimidine nucleoside triphosphate + Formate (R05046, EC 3.5.4.16). Catalysed by GTP cyclohydrolase IB: W908_06570.
(3) 2,5-Diaminopyrimidine nucleoside triphosphate <=> 2,5-Diamino-6-(5'-triphosphoryl-3',4'-trihydroxy-2'-oxopentyl)-amino-4-oxopyrimidine (R05048, EC 3.5.4.16). Catalysed by GTP cyclohydrolase IB: W908_06570.
(4) 2,5-Diamino-6-(5'-triphosphoryl-3',4'-trihydroxy-2'-oxopentyl)-amino-4-oxopyrimidine <=> 7,8-Dihydroneopterin 3'-triphosphate. 7,8-Dihydroneopterin 3'-triphosphate + H2O <=> 2,5-Diamino-6-(5'-triphosphoryl-3',4'-trihydroxy-2'-oxopentyl)-amino-4-oxopyrimidine (R04639, EC 3.5.4.16). Catalysed by GTP cyclohydrolase IB: W908_06570.
(5) 7,8-Dihydroneopterin 3'-triphosphate <=> Dihydroneopterin phosphate. Reaction R04638. No gene is listed for this step.
(6) Dihydroneopterin phosphate <=> 7,8-Dihydroneopterin. Reaction R04621. No gene is listed for this step.
(7) 7,8-Dihydroneopterin <=> 6-(Hydroxymethyl)-7,8-dihydropterin. 7,8-Dihydroneopterin <=> Glycolaldehyde + 6-(Hydroxymethyl)-7,8-dihydropterin (R03504, EC 4.1.2.25). Catalysed by 7,8-dihydroneopterin aldolase/epimerase/oxygenase: folB (W908_07460).
(8) 6-(Hydroxymethyl)-7,8-dihydropterin <=> 6-Hydroxymethyl-7,8-dihydropterin diphosphate. ATP + 6-(Hydroxymethyl)-7,8-dihydropterin <=> AMP + 6-Hydroxymethyl-7,8-dihydropterin diphosphate (R03503, EC 2.7.6.3). Catalysed by 2-amino-4-hydroxy-6-hydroxymethyldihydropteridine diphosphokinase: W908_03055, W908_07455.
(9) From the product of step 7: 6-(Hydroxymethyl)-7,8-dihydropterin <=> Dihydropteroate. 6-(Hydroxymethyl)-7,8-dihydropterin + 4-Aminobenzoate <=> Dihydropteroate + H2O (R03066, EC 2.5.1.15). Catalysed by dihydropteroate synthase: folP (W908_01170).
(10) From the product of step 8: 6-Hydroxymethyl-7,8-dihydropterin diphosphate <=> Dihydropteroate. 6-Hydroxymethyl-7,8-dihydropterin diphosphate + 4-Aminobenzoate <=> Diphosphate + Dihydropteroate (R03067, EC 2.5.1.15). Catalysed by dihydropteroate synthase: folP.
(11) Dihydropteroate <=> Dihydrofolate. ATP + Dihydropteroate + L-Glutamate <=> ADP + Orthophosphate + Dihydrofolate (R02237, EC 6.3.2.12, 6.3.2.17). Catalysed by dihydrofolate synthase / folylpolyglutamate synthase: W908_07730.
(12) Dihydrofolate <=> Tetrahydrofolate. Tetrahydrofolate + NAD+ <=> Dihydrofolate + NADH + H+ (R00936, EC 1.5.1.3). Catalysed by dihydrofolate reductase: W908_07860. Alternatively: Tetrahydrofolate + NADP+ <=> Dihydrofolate + NADPH + H+ (R00939, EC 1.5.1.3). Catalysed by dihydrofolate reductase: W908_07860.

Reductive pentose phosphate cycle (Calvin cycle) (module M00165, partly present):
(1) CO2 + D-Ribulose 1,5-bisphosphate <=> 3-Phospho-D-glycerate. D-Ribulose 1,5-bisphosphate + CO2 + H2O <=> 2 3-Phospho-D-glycerate (R00024, EC 4.1.1.39). Catalysed by ribulose-bisphosphate carboxylase large chain: rbcL (W908_06145); ribulose-bisphosphate carboxylase small chain: W908_06140.
(2) 3-Phospho-D-glycerate <=> 3-Phospho-D-glyceroyl phosphate. Reaction R01512 (W908_08030), as in step 3 of module M00002.
(3) 3-Phospho-D-glyceroyl phosphate <=> D-Glyceraldehyde 3-phosphate. Reaction R01061 (W908_08035), as in step 2 of module M00002.
(4) D-Glyceraldehyde 3-phosphate <=> Glycerone phosphate. Reaction R01015 (W908_00020), as in step 1 of module M00002.
(5) D-Glyceraldehyde 3-phosphate + Glycerone phosphate <=> D-Fructose 1,6-bisphosphate. D-Fructose 1,6-bisphosphate <=> Glycerone phosphate + D-Glyceraldehyde 3-phosphate (R01068, EC 4.1.2.13). Catalysed by fructose-bisphosphate aldolase, class I: W908_08020; fructose-bisphosphate aldolase, class II: W908_01035.
(6) D-Fructose 1,6-bisphosphate <=> D-Fructose 6-phosphate. Reaction R00762. No gene is listed for this step.
(7) D-Fructose 6-phosphate + D-Glyceraldehyde 3-phosphate <=> D-Erythrose 4-phosphate + D-Xylulose 5-phosphate (R01067, EC 2.2.1.1). Catalysed by transketolase: W908_08040.
(8) D-Erythrose 4-phosphate + Glycerone phosphate <=> Sedoheptulose 1,7-bisphosphate. Sedoheptulose 1,7-bisphosphate <=> Glycerone phosphate + D-Erythrose 4-phosphate (R01829, EC 4.1.2.13). Catalysed by fructose-bisphosphate aldolase, class I: W908_08020; fructose-bisphosphate aldolase, class II: W908_01035.
(9) From the product of step 7: D-Erythrose 4-phosphate + D-Fructose 6-phosphate <=> Sedoheptulose 7-phosphate + D-Glyceraldehyde 3-phosphate. Reaction R08575. No gene is listed for this step.
(10) From the product of step 8: Sedoheptulose 1,7-bisphosphate <=> Sedoheptulose 7-phosphate. Reaction R01845. No gene is listed for this step.
(11) Sedoheptulose 7-phosphate + D-Glyceraldehyde 3-phosphate <=> D-Ribose 5-phosphate + D-Xylulose 5-phosphate (R01641, EC 2.2.1.1). Catalysed by transketolase: W908_08040.
(12) D-Ribose 5-phosphate <=> D-Ribulose 5-phosphate (R01056, EC 5.3.1.6). Catalysed by ribose 5-phosphate isomerase A: W908_01760.
(13) From the product of step 11: D-Xylulose 5-phosphate <=> D-Ribulose 5-phosphate. D-Ribulose 5-phosphate <=> D-Xylulose 5-phosphate (R01529, EC 5.1.3.1). Catalysed by ribulose-phosphate 3-epimerase: W908_00135.
(14) D-Ribulose 5-phosphate <=> D-Ribulose 1,5-bisphosphate. ATP + D-Ribulose 5-phosphate <=> ADP + D-Ribulose 1,5-bisphosphate (R01523, EC 2.7.1.19). Catalysed by phosphoribulokinase: W908_08755.

Photorespiration (module M00532, partly present):
(1) D-Ribulose 1,5-bisphosphate <=> 2-Phosphoglycolate + 3-Phospho-D-glycerate. D-Ribulose 1,5-bisphosphate + Oxygen <=> 3-Phospho-D-glycerate + 2-Phosphoglycolate (R03140, EC 4.1.1.39). Catalysed by ribulose-bisphosphate carboxylase large chain: rbcL; ribulose-bisphosphate carboxylase small chain: W908_06140.
(2) 2-Phosphoglycolate <=> Glycolate. 2-Phosphoglycolate + H2O <=> Glycolate + Orthophosphate (R01334, EC 3.1.3.18). Catalysed by phosphoglycolate phosphatase: W908_00810, W908_07020.
(3) Glycolate + Oxygen <=> Glyoxylate + Hydrogen peroxide (R00475, EC 1.1.3.15). Catalysed by glycolate dehydrogenase FAD-linked subunit: W908_06510; glycolate dehydrogenase FAD-binding subunit: W908_06505; glycolate dehydrogenase iron-sulfur subunit: W908_06500.
(4) Hydrogen peroxide => Oxygen. Reaction R00009. No gene is listed for this step.
(5) From the product of step 3: Glyoxylate + L-Glutamate <=> 2-Oxoglutarate + Glycine. Glycine + 2-Oxoglutarate <=> Glyoxylate + L-Glutamate (R00372, EC 2.6.1.44). Catalysed by alanine-glyoxylate transaminase / serine-glyoxylate transaminase / serine-pyruvate transaminase: W908_06515.
* Alternative to step 5: Glyoxylate <=> Glycine. L-Alanine + Glyoxylate <=> Pyruvate + Glycine (R00369, EC 2.6.1.44). Catalysed by alanine-glyoxylate transaminase / serine-glyoxylate transaminase / serine-pyruvate transaminase: W908_06515.
(6) Glycine <=> L-Serine. Reaction R00945 (W908_04665), as in step 1 of module M00140.
(7) L-Serine + Glyoxylate <=> Hydroxypyruvate + Glycine (R00588, EC 2.6.1.45). Catalysed by alanine-glyoxylate transaminase / serine-glyoxylate transaminase / serine-pyruvate transaminase: W908_06515.
(8) Hydroxypyruvate <=> D-Glycerate. D-Glycerate + NAD+ <=> Hydroxypyruvate + NADH + H+ (R01388, EC 1.1.1.81). Catalysed by glyoxylate/hydroxypyruvate reductase: W908_00555. Alternatively: D-Glycerate + NADP+ <=> Hydroxypyruvate + NADPH + H+ (R01392, EC 1.1.1.79, 1.1.1.81). Catalysed by glyoxylate/hydroxypyruvate reductase: W908_00555.
(9) D-Glycerate <=> 3-Phospho-D-glycerate. Reaction R01514. No gene is listed for this step.
(10) From the product of step 7: Glycine <=> Ammonia. Reaction R01221 (W908_00570, W908_07500, gcvT, W908_05660, W908_00565), as in step 4 of module M00621.

Riboflavin biosynthesis, plants and bacteria, GTP => riboflavin/FMN/FAD (module M00125, partly present):
(1) GTP <=> 2,5-Diamino-6-(5-phospho-D-ribosylamino)pyrimidin-4(3H)-one. GTP + 4 H2O <=> Formate + 2,5-Diamino-6-(5-phospho-D-ribosylamino)pyrimidin-4(3H)-one + 2 Orthophosphate (R00425, EC 3.5.4.25). Catalysed by 3,4-dihydroxy 2-butanone 4-phosphate synthase / GTP cyclohydrolase II: W908_04035.
(2) 2,5-Diamino-6-(5-phospho-D-ribosylamino)pyrimidin-4(3H)-one <=> 5-Amino-6-(5'-phosphoribosylamino)uracil. 2,5-Diamino-6-(5-phospho-D-ribosylamino)pyrimidin-4(3H)-one + H2O <=> 5-Amino-6-(5'-phosphoribosylamino)uracil + Ammonia (R03459, EC 3.5.4.26). Catalysed by diaminohydroxyphosphoribosylaminopyrimidine deaminase / 5-amino-6-(5-phosphoribosylamino)uracil reductase: W908_02290.
(3) 5-Amino-6-(5'-phosphoribosylamino)uracil <=> 5-Amino-6-(5'-phospho-D-ribitylamino)uracil. 5-Amino-6-(5'-phospho-D-ribitylamino)uracil + NADP+ <=> 5-Amino-6-(5'-phosphoribosylamino)uracil + NADPH + H+ (R03458, EC 1.1.1.193). Catalysed by diaminohydroxyphosphoribosylaminopyrimidine deaminase / 5-amino-6-(5-phosphoribosylamino)uracil reductase: W908_02290.
(4) 5-Amino-6-(5'-phospho-D-ribitylamino)uracil <=> 5-Amino-6-(1-D-ribitylamino)uracil. Reaction R07280. No gene is listed for this step.
(5) New starting compound: D-Ribulose 5-phosphate <=> L-3,4-Dihydroxybutan-2-one 4-phosphate. D-Ribulose 5-phosphate <=> L-3,4-Dihydroxybutan-2-one 4-phosphate + Formate (R07281, EC 4.1.99.12). Catalysed by 3,4-dihydroxy 2-butanone 4-phosphate synthase / GTP cyclohydrolase II: W908_04035.
(6) 5-Amino-6-(1-D-ribitylamino)uracil + L-3,4-Dihydroxybutan-2-one 4-phosphate <=> 6,7-Dimethyl-8-(D-ribityl)lumazine. 5-Amino-6-(1-D-ribitylamino)uracil + L-3,4-Dihydroxybutan-2-one 4-phosphate <=> 6,7-Dimethyl-8-(D-ribityl)lumazine + 2 H2O + Orthophosphate (R04457, EC 2.5.1.78). Catalysed by 6,7-dimethyl-8-ribityllumazine synthase: ribH (W908_04040).
(7) 6,7-Dimethyl-8-(D-ribityl)lumazine <=> Riboflavin. 2 6,7-Dimethyl-8-(D-ribityl)lumazine <=> Riboflavin + 5-Amino-6-(1-D-ribitylamino)uracil (R00066, EC 2.5.1.9). Catalysed by riboflavin synthase: W908_04030.
(8) Riboflavin <=> FMN. ATP + Riboflavin <=> ADP + FMN (R00549, EC 2.7.1.26). Catalysed by riboflavin kinase / FMN adenylyltransferase: W908_08695.
(9) FMN <=> FAD. ATP + FMN <=> Diphosphate + FAD (R00161, EC 2.7.7.2). Catalysed by riboflavin kinase / FMN adenylyltransferase: W908_08695.

Formaldehyde assimilation, serine pathway (module M00346, partly present):
(1) Glycine <=> L-Serine. Reaction R00945 (W908_04665), as in step 1 of module M00140.
(2) L-Serine <=> Hydroxypyruvate. Reaction R00588 (W908_06515), as in step 7 of module M00532.
(3) Hydroxypyruvate <=> D-Glycerate. Reaction R01388 (W908_00555), as in step 8 of module M00532.
(4) D-Glycerate <=> 2-Phospho-D-glycerate. D-Glycerate + ATP <=> 2-Phospho-D-glycerate + ADP (R08572, EC 2.7.1.165). Catalysed by glycerate 2-kinase: W908_01895.
(5) 2-Phospho-D-glycerate <=> Phosphoenolpyruvate. Reaction R00658 (eno), as in step 5 of module M00002.
(6) Phosphoenolpyruvate <=> Oxaloacetate. Reaction R00345. No gene is listed for this step.
(7) Oxaloacetate <=> (S)-Malate. Reaction R00342 (W908_02200), as in step 6 of module M00012.
(8) (S)-Malate <=> L-Malyl-CoA. ATP + (S)-Malate + CoA <=> ADP + Orthophosphate + L-Malyl-CoA (R01256, EC 6.2.1.9). Catalysed by malate-CoA ligase subunit alpha: W908_06420; malate-CoA ligase subunit beta: sucC (W908_06425).
(9) L-Malyl-CoA <=> Glyoxylate. Reaction R00473 (W908_06430), as in step 5 of module M00012.
(10) Glyoxylate <=> Glycine. Reaction R00588 (W908_06515), as in step 7 of module M00532.

KDO2-lipid A biosynthesis, Raetz pathway, LpxL-LpxM type (module M00060, partly present):
(1) UDP-N-acetyl-alpha-D-glucosamine <=> UDP-3-O-(3-hydroxytetradecanoyl)-N-acetylglucosamine. (3R)-3-Hydroxytetradecanoyl-[acyl-carrier protein] + UDP-N-acetyl-alpha-D-glucosamine <=> Acyl-carrier protein + UDP-3-O-(3-hydroxytetradecanoyl)-N-acetylglucosamine (R04567, EC 2.3.1.129). Catalysed by UDP-N-acetylglucosamine acyltransferase: W908_04205.
(2) UDP-3-O-(3-hydroxytetradecanoyl)-N-acetylglucosamine <=> UDP-3-O-(3-hydroxytetradecanoyl)-D-glucosamine. UDP-3-O-(3-hydroxytetradecanoyl)-N-acetylglucosamine + H2O <=> UDP-3-O-(3-hydroxytetradecanoyl)-D-glucosamine + Acetate (R04587, EC 3.5.1.108). Catalysed by UDP-3-O-[3-hydroxymyristoyl] N-acetylglucosamine deacetylase: lpxC (W908_03555).
(3) UDP-3-O-(3-hydroxytetradecanoyl)-D-glucosamine <=> UDP-2,3-bis(3-hydroxytetradecanoyl)glucosamine. UDP-3-O-(3-hydroxytetradecanoyl)-D-glucosamine + (3R)-3-Hydroxytetradecanoyl-[acyl-carrier protein] <=> UDP-2,3-bis(3-hydroxytetradecanoyl)glucosamine + Acyl-carrier protein (R04550, EC 2.3.1.191). Catalysed by UDP-3-O-[3-hydroxymyristoyl] glucosamine N-acyltransferase: W908_04215.
(4) UDP-2,3-bis(3-hydroxytetradecanoyl)glucosamine <=> Lipid X. Reaction R04549. No gene is listed for this step.
(5) UDP-2,3-bis(3-hydroxytetradecanoyl)glucosamine + Lipid X <=> Lipid A disaccharide. UDP-2,3-bis(3-hydroxytetradecanoyl)glucosamine + Lipid X <=> UDP + Lipid A disaccharide (R04606, EC 2.4.1.182). Catalysed by lipid-A-disaccharide synthase: W908_00735.
(6) Lipid A disaccharide <=> 2,3,2'3'-Tetrakis(3-hydroxytetradecanoyl)-D-glucosaminyl-1,6-beta-D-glucosamine 1,4'-bisphosphate. ATP + Lipid A disaccharide <=> ADP + 2,3,2'3'-Tetrakis(3-hydroxytetradecanoyl)-D-glucosaminyl-1,6-beta-D-glucosamine 1,4'-bisphosphate (R04657, EC 2.7.1.130). Catalysed by tetraacyldisaccharide 4'-kinase: W908_06745.
(7) 2,3,2'3'-Tetrakis(3-hydroxytetradecanoyl)-D-glucosaminyl-1,6-beta-D-glucosamine 1,4'-bisphosphate <=> 3-Deoxy-D-manno-octulosonyl-lipid IV(A). 2,3,2'3'-Tetrakis(3-hydroxytetradecanoyl)-D-glucosaminyl-1,6-beta-D-glucosamine 1,4'-bisphosphate + CMP-3-deoxy-D-manno-octulosonate <=> 3-Deoxy-D-manno-octulosonyl-lipid IV(A) + CMP (R04658, EC 2.4.99.12). Catalysed by 3-deoxy-D-manno-octulosonic-acid transferase: W908_03040.
(8) 3-Deoxy-D-manno-octulosonyl-lipid IV(A) <=> KDO2-lipid IVA. 3-Deoxy-D-manno-octulosonyl-lipid IV(A) + CMP-3-deoxy-D-manno-octulosonate <=> KDO2-lipid IVA + CMP (R05074, EC 2.4.99.13). Catalysed by 3-deoxy-D-manno-octulosonic-acid transferase: W908_03040.
(9) KDO2-lipid IVA <=> Lauroyl-KDO2-lipid IV(A). Dodecanoyl-[acyl-carrier protein] + KDO2-lipid IVA <=> Lauroyl-KDO2-lipid IV(A) + Acyl-carrier protein (R05146, EC 2.3.1.241). Catalysed by Kdo2-lipid IVA lauroyltransferase/acyltransferase: W908_02145, W908_04985.
(10) Lauroyl-KDO2-lipid IV(A) <=> KDO2-lipid A. Reaction R05075. No gene is listed for this step.

C5 isoprenoid biosynthesis, non-mevalonate pathway (module M00096, partly present):
(1) D-Glyceraldehyde 3-phosphate + Pyruvate <=> 1-Deoxy-D-xylulose 5-phosphate. Pyruvate + D-Glyceraldehyde 3-phosphate <=> 1-Deoxy-D-xylulose 5-phosphate + CO2 (R05636, EC 2.2.1.7). Catalysed by 1-deoxy-D-xylulose-5-phosphate synthase: W908_02885.
(2) 1-Deoxy-D-xylulose 5-phosphate <=> 2-C-Methyl-D-erythritol 4-phosphate. 2-C-Methyl-D-erythritol 4-phosphate + NADP+ <=> 1-Deoxy-D-xylulose 5-phosphate + NADPH + H+ (R05688, EC 1.1.1.267). Catalysed by 1-deoxy-D-xylulose-5-phosphate reductoisomerase: W908_08660.
(3) 2-C-Methyl-D-erythritol 4-phosphate <=> 4-(Cytidine 5'-diphospho)-2-C-methyl-D-erythritol. 2-C-Methyl-D-erythritol 4-phosphate + CTP <=> 4-(Cytidine 5'-diphospho)-2-C-methyl-D-erythritol + Diphosphate (R05633, EC 2.7.7.60). Catalysed by 2-C-methyl-D-erythritol 4-phosphate cytidylyltransferase: W908_02595.
(4) 4-(Cytidine 5'-diphospho)-2-C-methyl-D-erythritol <=> 2-Phospho-4-(cytidine 5'-diphospho)-2-C-methyl-D-erythritol. Reaction R05634. No gene is listed for this step.
(5) 2-Phospho-4-(cytidine 5'-diphospho)-2-C-methyl-D-erythritol <=> 2-C-Methyl-D-erythritol 2,4-cyclodiphosphate. 2-Phospho-4-(cytidine 5'-diphospho)-2-C-methyl-D-erythritol <=> 2-C-Methyl-D-erythritol 2,4-cyclodiphosphate + CMP (R05637, EC 4.6.1.12). Catalysed by 2-C-methyl-D-erythritol 2,4-cyclodiphosphate synthase: W908_02590.
(6) 2-C-Methyl-D-erythritol 2,4-cyclodiphosphate <=> 1-Hydroxy-2-methyl-2-butenyl 4-diphosphate. 2-C-Methyl-D-erythritol 2,4-cyclodiphosphate + 2 Reduced ferredoxin <=> 1-Hydroxy-2-methyl-2-butenyl 4-diphosphate + H2O + 2 Oxidized ferredoxin (R08689, EC 1.17.7.1). Catalysed by (E)-4-hydroxy-3-methylbut-2-enyl-diphosphate synthase: W908_02875. Alternatively: 1-Hydroxy-2-methyl-2-butenyl 4-diphosphate + H2O + Oxidized flavodoxin <=> 2-C-Methyl-D-erythritol 2,4-cyclodiphosphate + Reduced flavodoxin (R10859, EC 1.17.7.3). Catalysed by (E)-4-hydroxy-3-methylbut-2-enyl-diphosphate synthase: W908_02875.
(7) 1-Hydroxy-2-methyl-2-butenyl 4-diphosphate <=> Isopentenyl diphosphate. 1-Hydroxy-2-methyl-2-butenyl 4-diphosphate + 2 Reduced ferredoxin + 2 H+ <=> Isopentenyl diphosphate + 2 Oxidized ferredoxin + H2O (R05884, EC 1.17.7.4). Catalysed by 4-hydroxy-3-methylbut-2-en-1-yl diphosphate reductase: ispH (W908_07890).
(8) Isopentenyl diphosphate <=> Dimethylallyl diphosphate. Reaction R01123. No gene is listed for this step.

Shikimate pathway, phosphoenolpyruvate + erythrose-4P => chorismate (module M00022, partly present):
(1) Phosphoenolpyruvate + D-Erythrose 4-phosphate <=> 2-Dehydro-3-deoxy-D-arabino-heptonate 7-phosphate. Phosphoenolpyruvate + D-Erythrose 4-phosphate + H2O <=> 2-Dehydro-3-deoxy-D-arabino-heptonate 7-phosphate + Orthophosphate (R01826, EC 2.5.1.54). Catalysed by 3-deoxy-7-phosphoheptulonate synthase: W908_01040, W908_06565.
(2) 2-Dehydro-3-deoxy-D-arabino-heptonate 7-phosphate <=> 3-Dehydroquinate. 2-Dehydro-3-deoxy-D-arabino-heptonate 7-phosphate <=> 3-Dehydroquinate + Orthophosphate (R03083, EC 4.2.3.4). Catalysed by 3-dehydroquinate synthase: W908_06295.
(3) 3-Dehydroquinate <=> 3-Dehydroshikimate. 3-Dehydroquinate <=> 3-Dehydroshikimate + H2O (R03084, EC 4.2.1.10). Catalysed by 3-dehydroquinate dehydratase II: W908_07680, W908_07685.
(4) 3-Dehydroshikimate <=> Shikimate. Shikimate + NADP+ <=> 3-Dehydroshikimate + NADPH + H+ (R02413, EC 1.1.1.25). Catalysed by shikimate dehydrogenase: W908_03510.
(5) Shikimate <=> Shikimate 3-phosphate. ATP + Shikimate <=> ADP + Shikimate 3-phosphate (R02412, EC 2.7.1.71). Catalysed by shikimate kinase: aroK (W908_04995).
(6) Shikimate 3-phosphate <=> 5-O-(1-Carboxyvinyl)-3-phosphoshikimate. Reaction R03460. No gene is listed for this step.
(7) 5-O-(1-Carboxyvinyl)-3-phosphoshikimate <=> Chorismate. 5-O-(1-Carboxyvinyl)-3-phosphoshikimate <=> Chorismate + Orthophosphate (R01714, EC 4.2.3.5). Catalysed by chorismate synthase: W908_03390.

De novo pyrimidine biosynthesis, glutamine (+ PRPP) => UMP (module M00051, partly present):
(1) L-Glutamine <=> Carbamoyl phosphate. 2 ATP + L-Glutamine + HCO3- + H2O <=> 2 ADP + Orthophosphate + L-Glutamate + Carbamoyl phosphate (R00575, EC 6.3.5.5). Catalysed by carbamoyl-phosphate synthase large subunit: carB (W908_06865); carbamoyl-phosphate synthase small subunit: W908_06870.
(2) Carbamoyl phosphate <=> N-Carbamoyl-L-aspartate. Carbamoyl phosphate + L-Aspartate <=> Orthophosphate + N-Carbamoyl-L-aspartate (R01397, EC 2.1.3.2). Catalysed by aspartate carbamoyltransferase catalytic subunit: pyrB (W908_08485).
(3) N-Carbamoyl-L-aspartate <=> (S)-Dihydroorotate. (S)-Dihydroorotate + H2O <=> N-Carbamoyl-L-aspartate (R01993, EC 3.5.2.3). Catalysed by dihydroorotase: W908_08700.
(4) (S)-Dihydroorotate <=> Orotate. (S)-Dihydroorotate + NAD+ <=> Orotate + H+ + NADH (R01869, EC 1.3.1.14). Catalysed by dihydroorotate dehydrogenase electron transfer subunit: W908_01780; dihydroorotate dehydrogenase (NAD+) catalytic subunit: W908_08745.
(5) Orotate + 5-Phospho-alpha-D-ribose 1-diphosphate <=> Orotidine 5'-phosphate. Orotidine 5'-phosphate + Diphosphate <=> Orotate + 5-Phospho-alpha-D-ribose 1-diphosphate (R01870, EC 2.4.2.10). Catalysed by orotate phosphoribosyltransferase: pyrE (W908_07710).
(6) Orotidine 5'-phosphate <=> UMP. Orotidine 5'-phosphate <=> UMP + CO2 (R00965, EC 4.1.1.23). Catalysed by orotidine-5'-phosphate decarboxylase: W908_03475.

Ubiquinone biosynthesis, prokaryotes, chorismate (+ polyprenyl-PP) => ubiquinol (module M00117, partly present):
(1) Chorismate <=> 4-Hydroxybenzoate. 4-Hydroxybenzoate + Pyruvate <=> Chorismate (R01302, EC 4.1.3.40). Catalysed by chorismate lyase: W908_07325.
(2) 4-Hydroxybenzoate + all-trans-Polyprenyl diphosphate <=> 4-Hydroxy-3-polyprenylbenzoate. all-trans-Polyprenyl diphosphate + 4-Hydroxybenzoate <=> 4-Hydroxy-3-polyprenylbenzoate + Diphosphate (R05000, EC 2.5.1.39). Catalysed by 4-hydroxybenzoate polyprenyltransferase: ubiA (W908_07995).
(3) 4-Hydroxy-3-polyprenylbenzoate <=> 2-Polyprenylphenol. Reaction R04985. No gene is listed for this step.
(4) 2-Polyprenylphenol <=> 2-Polyprenyl-6-hydroxyphenol. 2-Polyprenylphenol + NADPH + H+ + Oxygen <=> 2-Polyprenyl-6-hydroxyphenol + NADP+ + H2O (R08768, EC 1.14.13.240). Catalysed by 2-polyprenylphenol 6-hydroxylase: W908_07575.
(5) 2-Polyprenyl-6-hydroxyphenol <=> 2-Polyprenyl-6-methoxyphenol. 2-Polyprenyl-6-hydroxyphenol + S-Adenosyl-L-methionine <=> 2-Polyprenyl-6-methoxyphenol + S-Adenosyl-L-homocysteine (R08769, EC 2.1.1.222). Catalysed by 2-polyprenyl-6-hydroxyphenyl methylase / 3-demethylubiquinone-9 3-methyltransferase: W908_05565.
(6) 2-Polyprenyl-6-methoxyphenol <=> 2-Methoxy-6-all-trans-polyprenyl-1,4-benzoquinol. Reaction R12658. No gene is listed for this step.
(7) 2-Methoxy-6-all-trans-polyprenyl-1,4-benzoquinol <=> 5-Methoxy-2-methyl-3-(all-trans-polyprenyl)benzene-1,4-diol. S-Adenosyl-L-methionine + 2-Methoxy-6-all-trans-polyprenyl-1,4-benzoquinol <=> S-Adenosyl-L-homocysteine + 5-Methoxy-2-methyl-3-(all-trans-polyprenyl)benzene-1,4-diol (R09737, EC 2.1.1.201). Catalysed by demethylmenaquinone methyltransferase / 2-methoxy-6-polyprenyl-1,4-benzoquinol methylase: ubiE (W908_00170).
(8) 5-Methoxy-2-methyl-3-(all-trans-polyprenyl)benzene-1,4-diol <=> 3-Demethylubiquinol. Reaction R12067. No gene is listed for this step.
(9) 3-Demethylubiquinol <=> Ubiquinol. S-Adenosyl-L-methionine + 3-Demethylubiquinol <=> S-Adenosyl-L-homocysteine + Ubiquinol (R12657, EC 2.1.1.64). Catalysed by 2-polyprenyl-6-hydroxyphenyl methylase / 3-demethylubiquinone-9 3-methyltransferase: W908_05565.

Pyridoxal phosphate biosynthesis, erythrose-4P => pyridoxal-P (module M00124, partly present):
(1) D-Erythrose 4-phosphate <=> 4-Phospho-D-erythronate. Reaction R01825. No gene is listed for this step.
(2) 4-Phospho-D-erythronate <=> 2-Oxo-3-hydroxy-4-phosphobutanoate. 4-Phospho-D-erythronate + NAD+ <=> 2-Oxo-3-hydroxy-4-phosphobutanoate + NADH + H+ (R04210, EC 1.1.1.290). Catalysed by erythronate-4-phosphate dehydrogenase: W908_06050.
(3) 2-Oxo-3-hydroxy-4-phosphobutanoate <=> O-Phospho-4-hydroxy-L-threonine. O-Phospho-4-hydroxy-L-threonine + 2-Oxoglutarate <=> 2-Oxo-3-hydroxy-4-phosphobutanoate + L-Glutamate (R05085, EC 2.6.1.52). Catalysed by phosphoserine aminotransferase: W908_03410.
(4) O-Phospho-4-hydroxy-L-threonine <=> 2-Amino-3-oxo-4-phosphonooxybutyrate. O-Phospho-4-hydroxy-L-threonine + NAD+ <=> 2-Amino-3-oxo-4-phosphonooxybutyrate + NADH + H+ (R05681, EC 1.1.1.262). Catalysed by 4-hydroxythreonine-4-phosphate dehydrogenase: W908_04255.
(5) 2-Amino-3-oxo-4-phosphonooxybutyrate <=> 3-Amino-2-oxopropyl phosphate. 2-Amino-3-oxo-4-phosphonooxybutyrate <=> 3-Amino-2-oxopropyl phosphate + CO2 (R07406, EC 1.1.1.262). Catalysed by 4-hydroxythreonine-4-phosphate dehydrogenase: W908_04255.
(6) 3-Amino-2-oxopropyl phosphate <=> Pyridoxine phosphate. 3-Amino-2-oxopropyl phosphate + 1-Deoxy-D-xylulose 5-phosphate <=> Pyridoxine phosphate + Orthophosphate + 2 H2O (R05838, EC 2.6.99.2). Catalysed by pyridoxine 5-phosphate synthase: W908_04405.
(7) Pyridoxine phosphate <=> Pyridoxal phosphate. Pyridoxine phosphate + Oxygen <=> Hydrogen peroxide + Pyridoxal phosphate (R00278, EC 1.4.3.5). Catalysed by pyridoxamine 5'-phosphate oxidase: W908_03505.

Betaine degradation, bacteria, betaine => pyruvate (module M00975, partly present):
(1) Betaine <=> N,N-Dimethylglycine. Betaine + NADH + H+ + Oxygen <=> N,N-Dimethylglycine + NAD+ + Formaldehyde + H2O (R13016, EC 1.14.13.251). Catalysed by glycine betaine monooxygenase B: W908_00610.
(2) N,N-Dimethylglycine <=> Sarcosine. N,N-Dimethylglycine + Tetrahydrofolate + Electron-transferring flavoprotein <=> Sarcosine + 5,10-Methylenetetrahydrofolate + Reduced electron-transferring flavoprotein (R01565, EC 1.5.8.4). Catalysed by dimethylglycine dehydrogenase: W908_00470, W908_00955, W908_05595, W908_07550.
(3) Sarcosine <=> Glycine. Sarcosine + H2O + Oxygen <=> Glycine + Formaldehyde + Hydrogen peroxide (R00610, EC 1.5.3.1). Catalysed by sarcosine oxidase, subunit alpha: W908_00625; sarcosine oxidase, subunit beta: W908_00615; sarcosine oxidase, subunit delta: W908_00620; sarcosine oxidase, subunit gamma: W908_00630. Alternatively: Sarcosine + Tetrahydrofolate + Oxygen <=> Glycine + 5,10-Methylenetetrahydrofolate + Hydrogen peroxide (R12967, EC 1.5.3.24). Catalysed by sarcosine oxidase, subunit alpha: W908_00625; sarcosine oxidase, subunit beta: W908_00615; sarcosine oxidase, subunit delta: W908_00620; sarcosine oxidase, subunit gamma: W908_00630.
(4) Glycine <=> L-Serine. Reaction R00945 (W908_04665), as in step 1 of module M00140.
(5) L-Serine <=> Pyruvate. L-Serine <=> Pyruvate + Ammonia (R00220, EC 4.3.1.17, 4.3.1.19). Catalysed by L-serine dehydratase: W908_00545; threonine dehydratase: W908_03095.

Adenine ribonucleotide degradation, AMP => Urate (module M00958, partly present):
(1) AMP <=> IMP. Reaction R00181. No gene is listed for this step.
(2) IMP <=> Inosine. IMP + H2O <=> Inosine + Orthophosphate (R01126, EC 3.1.3.5, 3.1.3.-). Catalysed by 5'-nucleotidase: W908_05995; 5'/3'-nucleotidase: surE (W908_07180); 5'-nucleotidase / UDP-sugar diphosphatase: W908_04835; GMP/IMP 5'-nucleotidase: W908_00680.
(3) From the substrate of step 1: AMP <=> Adenosine. AMP + H2O <=> Adenosine + Orthophosphate (R00183, EC 3.1.3.5). Catalysed by 5'-nucleotidase: W908_05995; 5'/3'-nucleotidase: surE; 5'-nucleotidase / UDP-sugar diphosphatase: W908_04835.
(4) Adenosine <=> Inosine. Adenosine + H2O <=> Inosine + Ammonia (R01560, EC 3.5.4.4). Catalysed by adenosine deaminase: W908_05395; purine-nucleoside/S-methyl-5'-thioadenosine phosphorylase / adenosine deaminase: W908_06360.
(5) Inosine <=> Hypoxanthine. Inosine + Orthophosphate <=> Hypoxanthine + alpha-D-Ribose 1-phosphate (R01863, EC 2.4.2.1). Catalysed by purine-nucleoside phosphorylase: W908_05370; purine-nucleoside/S-methyl-5'-thioadenosine phosphorylase / adenosine deaminase: W908_06360; purine/pyrimidine-nucleoside phosphorylase: W908_01695.
(6) Hypoxanthine <=> Xanthine. Hypoxanthine + NAD+ + H2O <=> Xanthine + NADH + H+ (R01768, EC 1.17.1.4). Catalysed by xanthine dehydrogenase small subunit: W908_05305.
(7) Xanthine <=> Urate. Xanthine + NAD+ + H2O <=> Urate + NADH + H+ (R02103, EC 1.17.1.4). Catalysed by xanthine dehydrogenase small subunit: W908_05305.

PreQ1 biosynthesis, GTP => 7-Aminomethyl-7-deazaguanine (module M00988, partly present):
(1) GTP <=> Formamidopyrimidine nucleoside triphosphate. Reaction R00428 (W908_06570), as in step 1 of module M00126.
(2) Formamidopyrimidine nucleoside triphosphate <=> 2,5-Diaminopyrimidine nucleoside triphosphate. Reaction R05046 (W908_06570), as in step 2 of module M00126.
(3) 2,5-Diaminopyrimidine nucleoside triphosphate <=> 2,5-Diamino-6-(5'-triphosphoryl-3',4'-trihydroxy-2'-oxopentyl)-amino-4-oxopyrimidine. Reaction R05048 (W908_06570), as in step 3 of module M00126.
(4) 2,5-Diamino-6-(5'-triphosphoryl-3',4'-trihydroxy-2'-oxopentyl)-amino-4-oxopyrimidine <=> 7,8-Dihydroneopterin 3'-triphosphate. Reaction R04639 (W908_06570), as in step 4 of module M00126.
(5) 7,8-Dihydroneopterin 3'-triphosphate <=> 6-Carboxy-5,6,7,8-tetrahydropterin. 7,8-Dihydroneopterin 3'-triphosphate + H2O <=> 6-Carboxy-5,6,7,8-tetrahydropterin + Acetaldehyde + Triphosphate (R09959, EC 4.1.2.50). Catalysed by 6-pyruvoyltetrahydropterin/6-carboxytetrahydropterin synthase: W908_06575.
(6) 6-Carboxy-5,6,7,8-tetrahydropterin <=> 7-Carboxy-7-carbaguanine. Reaction R10002. No gene is listed for this step.
(7) 7-Carboxy-7-carbaguanine <=> 7-Cyano-7-carbaguanine. Reaction R09978. No gene is listed for this step.
(8) 7-Cyano-7-carbaguanine <=> 7-Aminomethyl-7-carbaguanine. 7-Aminomethyl-7-carbaguanine + 2 NADP+ <=> 7-Cyano-7-carbaguanine + 2 NADPH + 2 H+ (R07605, EC 1.7.1.13). Catalysed by 7-cyano-7-deazaguanine reductase: W908_03855.

Methylcitrate cycle (module M00982, partly present):
(1) Oxaloacetate + Propanoyl-CoA <=> 2-Methylcitrate. 2-Methylcitrate + CoA <=> Propanoyl-CoA + Oxaloacetate + H2O (R00931, EC 2.3.3.5). Catalysed by 2-methylcitrate synthase: W908_00175.
(2) 2-Methylcitrate <=> 2-Methyl-trans-aconitate. Reaction R11263. No gene is listed for this step.
(3) 2-Methyl-trans-aconitate <=> (Z)-But-2-ene-1,2,3-tricarboxylate. Reaction R11264. No gene is listed for this step.
(4) (Z)-But-2-ene-1,2,3-tricarboxylate <=> (2S,3R)-3-Hydroxybutane-1,2,3-tricarboxylate. (2S,3R)-3-Hydroxybutane-1,2,3-tricarboxylate <=> (Z)-But-2-ene-1,2,3-tricarboxylate + H2O (R04425, EC 4.2.1.99). Catalysed by aconitate hydratase 2 / 2-methylisocitrate dehydratase: W908_07645.
(5) (2S,3R)-3-Hydroxybutane-1,2,3-tricarboxylate <=> Succinate. (2S,3R)-3-Hydroxybutane-1,2,3-tricarboxylate <=> Pyruvate + Succinate (R00409, EC 4.1.3.30). Catalysed by isocitrate/methylisocitrate lyase: W908_04120.
(6) Succinate <=> Fumarate. Reaction R02164 (sdhA, W908_02195, W908_02185), as in step 8 of module M00009.
(7) Fumarate <=> (S)-Malate. Reaction R01082 (W908_02330), as in step 9 of module M00009.
(8) (S)-Malate <=> Oxaloacetate. Reaction R00342 (W908_02200), as in step 6 of module M00012.

Thiamine biosynthesis, prokaryotes, AIR (+ DXP/tyrosine) => TMP/TPP (module M00127, partly present):
(1) Sulfur-carrier protein <=> Adenylyl-[sulfur-carrier protein]. Reaction R07459. No gene is listed for this step.
(2) Adenylyl-[sulfur-carrier protein] <=> Thiocarboxy-[sulfur-carrier protein]. Reaction R07461. No gene is listed for this step.
(3) New starting compound: L-Tyrosine <=> Iminoglycine. Reaction R10246. No gene is listed for this step.
(4) 1-Deoxy-D-xylulose 5-phosphate + Iminoglycine + Thiocarboxy-[sulfur-carrier protein] <=> 2-[(2R,5Z)-2-Carboxy-4-methylthiazol-5(2H)-ylidene]ethyl phosphate. 1-Deoxy-D-xylulose 5-phosphate + Iminoglycine + Thiocarboxy-[sulfur-carrier protein] <=> 2-[(2R,5Z)-2-Carboxy-4-methylthiazol-5(2H)-ylidene]ethyl phosphate + Sulfur-carrier protein + 2 H2O (R10247, EC 2.8.1.10). Catalysed by thiazole synthase: W908_06695.
(5) 2-[(2R,5Z)-2-Carboxy-4-methylthiazol-5(2H)-ylidene]ethyl phosphate <=> 2-(2-Carboxy-4-methylthiazol-5-yl)ethyl phosphate. Reaction R09977. No gene is listed for this step.
(6) New starting compound: Aminoimidazole ribotide <=> 4-Amino-2-methyl-5-(phosphooxymethyl)pyrimidine. Aminoimidazole ribotide + S-Adenosyl-L-methionine <=> 4-Amino-2-methyl-5-(phosphooxymethyl)pyrimidine + 5'-Deoxyadenosine + L-Methionine + Formate + CO (R03472, EC 4.1.99.17). Catalysed by phosphomethylpyrimidine synthase: W908_03035.
